One subsystem of Lactobacillus rossiae DSM 15814 (Tjmoutinho/Lactobacillus), a genome-scale metabolic model of Furfurilactobacillus rossiae DSM 15814: 9 reactions and 7 genes.
The model file names no subsystems; reactions are grouped by the subsystem or pathway that their identifiers have in BiGG, VMH, KEGG or MetaCyc, so a group may be only a fragment of its pathway.

1. 2-amino-4-hydroxy-6-hydroxymethyl-7,8-dihydropteridine-diphosphate:4-aminobenzoate 2-amino-4-hydroxydihydropteridine-6-methenyltransferase, EC 2.5.1.15
   ABEE + 2-Amino-4-hydroxy-6-hydroxymethyl-7-8-dihydropteridinediphosphate => PPi + H+ + Dihydropteroate  (cytosol)
   Genes: 1114972_._6_._peg_._475

2. 2-amino-4-hydroxy-6-hydroxymethyl-7,8-dihydropteridine:4-aminobenzoate 2-amino-4-hydroxydihydropteridine-6-methenyltransferase, EC 2.5.1.15
   ABEE + 6-hydroxymethyl dihydropterin <=> H2O + Dihydropteroate  (cytosol)
   Genes: 1114972_._6_._peg_._475

3. 7,8-dihydropteroate:L-glutamate ligase (ADP-forming), EC 6.3.2.12, 6.3.2.17
   ATP + L-Glutamate + Dihydropteroate => ADP + Phosphate + H+ + Dihydrofolate  (cytosol)
   Genes: (1114972_._6_._peg_._477 or 1114972_._6_._peg_._592) and (1114972_._6_._peg_._477 or 1114972_._6_._peg_._592)

4. 2-amino-4-hydroxy-6-(D-erythro-1,2,3-trihydroxypropyl)-7,8-dihydropteridine glycolaldehyde-lyase, EC 4.1.2.25
   Dihydroneopterin <=> Glycolaldehyde + 6-hydroxymethyl dihydropterin  (cytosol)
   Genes: 1114972_._6_._peg_._480

5. GTP 8,9-hydrolase, EC 3.5.4.16
   H2O + GTP => Formamidopyrimidine nucleoside triphosphate  (cytosol)
   Genes: 1114972_._6_._peg_._478 or (1114972_._6_._peg_._1178 or 1114972_._6_._peg_._2807)

6. formamidopyrimidine nucleoside triphosphate amidohydrolase, EC 3.5.4.16
   H2O + Formamidopyrimidine nucleoside triphosphate <=> Formate + H+ + 2,5-Diaminopyrimidine nucleoside triphosphate  (cytosol)
   Genes: 1114972_._6_._peg_._478 or (1114972_._6_._peg_._1178 or 1114972_._6_._peg_._2807)

7. 2,5-Diaminopyrimidine nucleoside triphosphate mutase, EC 3.5.4.16
   2,5-Diaminopyrimidine nucleoside triphosphate <=> 2,5-Diamino-6-(5'-triphosphoryl-3',4'-trihydroxy-2'-oxopentyl)- amino-4-oxopyrimidine  (cytosol)
   Genes: 1114972_._6_._peg_._478 or (1114972_._6_._peg_._1178 or 1114972_._6_._peg_._2807)

8. 2-Amino-4-hydroxy-6-(erythro-1,2,3-trihydroxypropyl) dihydropteridine triphosphate hydrolase, EC 3.5.4.16
   2,5-Diamino-6-(5'-triphosphoryl-3',4'-trihydroxy-2'-oxopentyl)- amino-4-oxopyrimidine => H2O + 7,8-Dihydroneopterin 3'-triphosphate  (cytosol)
   Genes: 1114972_._6_._peg_._478 or (1114972_._6_._peg_._1178 or 1114972_._6_._peg_._2807)

9. Tetrahydrofolate:L-glutamate gamma-ligase (ADP-forming), EC 6.3.2.17
   ATP + L-Glutamate + Tetrahydrofolate => ADP + Phosphate + H+ + THF-L-glutamate  (cytosol)
   Genes: (1114972_._6_._peg_._477 or 1114972_._6_._peg_._592) and (1114972_._6_._peg_._477 or 1114972_._6_._peg_._592)

Genes: 1114972_._6_._peg_._475, 1114972_._6_._peg_._480, 1114972_._6_._peg_._478, 1114972_._6_._peg_._1178, 1114972_._6_._peg_._2807, 1114972_._6_._peg_._477, 1114972_._6_._peg_._592

Subsystem: Folate biosynthesis